Tepidimicrobiaceae_MAG_01__testmultiplegenomes_RAST_fbamodel_SEED_model (TheMEMOLab/SalmonMicrobialGenomeAtlas_SMGA): biotin biosynthesis I
Organism: an organism or community that the file does not name
5 reactions and 3 genes.
The model file names no subsystems; reactions are grouped by the subsystem or pathway that their identifiers have in BiGG, VMH, KEGG or MetaCyc, so a group may be only a fragment of its pathway.

1. 3 oxo glutaryl acp methyl ester synthase
   Malonyl-acyl-carrierprotein- + Malonyl-acp-methyl-ester <=> CO2 + ACP + 3-Ketoglutaryl-ACP-methyl-ester  (cytosol_0)
   Genes: Tepidimicrobiaceae_MAG_01__testmultiplegenomes.RAST.CDS.384

2. 3-oxo-glutaryl-[acp] methyl ester reductase, EC 1.1.1.100
   NADPH + H+ + 3-Ketoglutaryl-ACP-methyl-ester <=> NADP + 3-Hydroxyglutaryl-ACP-methyl-ester  (cytosol_0)
   Genes: Tepidimicrobiaceae_MAG_01__testmultiplegenomes.RAST.CDS.386

3. RXN-11477, EC 4.2.1.59
   3-Hydroxyglutaryl-ACP-methyl-ester => H2O + Enoylglutaryl-ACP-methyl-esters  (cytosol_0)
   Genes: Tepidimicrobiaceae_MAG_01__testmultiplegenomes.RAST.CDS.390

4. 3-oxo-pimeloyl-[acp] methyl ester reductase, EC 1.1.1.100
   NADPH + H+ + 3-Ketopimeloyl-ACP-methyl-esters <=> NADP + 3-hydroxypimeloyl-ACP-methyl-esters  (cytosol_0)
   Genes: Tepidimicrobiaceae_MAG_01__testmultiplegenomes.RAST.CDS.386

5. RXN-11481, EC 4.2.1.59
   3-hydroxypimeloyl-ACP-methyl-esters => H2O + Enoylpimeloyl-ACP-methyl-esters  (cytosol_0)
   Genes: Tepidimicrobiaceae_MAG_01__testmultiplegenomes.RAST.CDS.390